KBase model GCF_001281465.1: Transport
Organism: Cupriavidus gilardii CR3
60 reactions and 68 genes.
The model file names no subsystems; reactions are grouped by the subsystem or pathway that their identifiers have in BiGG, VMH, KEGG or MetaCyc, so a group may be only a fragment of its pathway.

1. Transport of dicarboxylates, extracellular (rxn05561_c0), EC 2.A.56.-.-
   H+ [extracellular space] + Fumarate [extracellular space] <=> H+ [cytosol] + Fumarate [cytosol]
   Genes: CR3_RS18550 or (CR3_RS19260 and CR3_RS10900 and CR3_RS14735)

2. Transport of succinate, extracellular (rxn05654_c0), EC 2.A.56.-.-
   Succinate [extracellular space] + H+ [extracellular space] <=> Succinate [cytosol] + H+ [cytosol]
   Genes: CR3_RS18550 or (CR3_RS19260 and CR3_RS10900 and CR3_RS14735)

3. L-methionine R-oxide transport via ABC system (rxn05614_c0)
   H2O [cytosol] + ATP [cytosol] + L-methionine R-oxide [extracellular space] => ADP [cytosol] + Phosphate [cytosol] + H+ [cytosol] + L-methionine R-oxide [cytosol]
   Genes: CR3_RS20130 and CR3_RS03800 and CR3_RS03805

4. Lead (Pb+2) ABC transporter (rxn10344_c0)
   H2O [cytosol] + ATP [cytosol] + Pb [cytosol] => ADP [cytosol] + Phosphate [cytosol] + H+ [cytosol] + Pb [extracellular space]
   Genes: CR3_RS15155 and CR3_RS07050 and CR3_RS07190 and CR3_RS21995

5. arsenobetaine transport in via proton symport (rxn05505_c0)
   H+ [extracellular space] + ARSENOBETAINE [extracellular space] <=> H+ [cytosol] + ARSENOBETAINE [cytosol]
   Genes: CR3_RS12270

6. oligopeptide-transporting ATPase (rxn05542_c0), EC 3.6.3.23, 3.A.1.5.-
   H2O [cytosol] + ATP [cytosol] + L-alanylglycine [extracellular space] => ADP [cytosol] + Phosphate [cytosol] + H+ [cytosol] + L-alanylglycine [cytosol]
   Genes: (CR3_RS17630 and CR3_RS00070) or (CR3_RS17265 and CR3_RS09355) or (CR3_RS00075 and CR3_RS19905 and CR3_RS17635) or (CR3_RS17640 and CR3_RS13015) or (CR3_RS17255 and CR3_RS00600 and CR3_RS01080)

7. Dipeptide transport via ABC system (ala-thr) (rxn05545_c0), EC 3.A.1.5.-
   H2O [cytosol] + ATP [cytosol] + ala-L-Thr-L [extracellular space] => ADP [cytosol] + Phosphate [cytosol] + H+ [cytosol] + ala-L-Thr-L [cytosol]
   Genes: (CR3_RS17630 and CR3_RS00070) or (CR3_RS17265 and CR3_RS09355) or (CR3_RS00075 and CR3_RS19905 and CR3_RS17635) or (CR3_RS17640 and CR3_RS13015) or (CR3_RS17255 and CR3_RS00600 and CR3_RS01080)

8. phosphate ABC transporter permease protein (rxn11268_c0)
   PPi [cytosol] + H+ [cytosol] => PPi [extracellular space] + H+ [extracellular space]
   Genes: CR3_RS05845

9. Dipeptide transport via ABC system (ala-glu) (rxn05541_c0), EC 3.A.1.5.-
   H2O [cytosol] + ATP [cytosol] + ala-L-glu-L [extracellular space] => ADP [cytosol] + Phosphate [cytosol] + H+ [cytosol] + ala-L-glu-L [cytosol]
   Genes: (CR3_RS17630 and CR3_RS00070) or (CR3_RS17265 and CR3_RS09355) or (CR3_RS00075 and CR3_RS19905 and CR3_RS17635) or (CR3_RS17640 and CR3_RS13015) or (CR3_RS17255 and CR3_RS00600 and CR3_RS01080)

10. salicin transport via PEP:Pyr PTS (rxn05647_c0)
   Phosphoenolpyruvate [cytosol] + Salicin [extracellular space] <=> Pyruvate [cytosol] + Salicin-6P [cytosol]
   Genes: CR3_RS01390

11. oligopeptide-transporting ATPase (rxn05539_c0), EC 3.6.3.23, 3.A.1.5.-
   H2O [cytosol] + ATP [cytosol] + Cys-Gly [extracellular space] => ADP [cytosol] + Phosphate [cytosol] + H+ [cytosol] + Cys-Gly [cytosol]
   Genes: (CR3_RS17630 and CR3_RS00070) or (CR3_RS17265 and CR3_RS09355) or (CR3_RS00075 and CR3_RS19905 and CR3_RS17635) or (CR3_RS17640 and CR3_RS13015) or (CR3_RS17255 and CR3_RS01080 and CR3_RS00600)

12. Ammonia transport via diffusion (rxn05466_c0)
   NH3 [extracellular space] <=> NH3 [cytosol]
   Genes: CR3_RS01365

13. hexanesulfonate transport via ABC system (rxn05585_c0)
   H2O [cytosol] + ATP [cytosol] + hexanesulfonate [extracellular space] => ADP [cytosol] + Phosphate [cytosol] + H+ [cytosol] + hexanesulfonate [cytosol]
   Genes: CR3_RS11890 and CR3_RS21285 and CR3_RS19205 and CR3_RS19210 and CR3_RS21270 and CR3_RS21050

14. oligopeptide-transporting ATPase (rxn05535_c0), EC 3.6.3.23, 3.A.1.5.-
   H2O [cytosol] + ATP [cytosol] + Gly-Met [extracellular space] => ADP [cytosol] + Phosphate [cytosol] + H+ [cytosol] + Gly-Met [cytosol]
   Genes: (CR3_RS17630 and CR3_RS00070) or (CR3_RS17265 and CR3_RS09355) or (CR3_RS00075 and CR3_RS19905 and CR3_RS17635) or (CR3_RS17640 and CR3_RS13015) or (CR3_RS17255 and CR3_RS01080 and CR3_RS00600)

15. Proline-specific permease (rxn05564_c0)
   H+ [extracellular space] + GABA [extracellular space] <=> H+ [cytosol] + GABA [cytosol]
   Genes: CR3_RS22355

16. cytochrome oxidase bo3 (ubiquinol-8: 2.5 protons) (rxn10113_c0)
   0.5 O2 [cytosol] + 2.5 H+ [cytosol] + Ubiquinol-8 [cytosol] => H2O [cytosol] + 2.5 H+ [extracellular space] + Ubiquinone-8 [cytosol]
   Genes: CR3_RS17580 or CR3_RS17585 or CR3_RS17575 or CR3_RS17335 or CR3_RS10235 or (CR3_RS13445 and CR3_RS13440)

17. oligopeptide-transporting ATPase (rxn05533_c0), EC 3.6.3.23, 3.A.1.5.-
   H2O [cytosol] + ATP [cytosol] + ala-L-asp-L [extracellular space] => ADP [cytosol] + Phosphate [cytosol] + H+ [cytosol] + ala-L-asp-L [cytosol]
   Genes: (CR3_RS17630 and CR3_RS00070) or (CR3_RS17265 and CR3_RS09355) or (CR3_RS00075 and CR3_RS19905 and CR3_RS17635) or (CR3_RS17640 and CR3_RS13015) or (CR3_RS17255 and CR3_RS00600 and CR3_RS01080)

18. Gly-Phe ABC transporters (rxn12850_c0), EC 3.A.1.5.-
   H2O [cytosol] + ATP [cytosol] + Gly-Phe [extracellular space] => ADP [cytosol] + Phosphate [cytosol] + H+ [cytosol] + Gly-Phe [cytosol]
   Genes: (CR3_RS17630 and CR3_RS00070) or (CR3_RS17265 and CR3_RS09355) or (CR3_RS00075 and CR3_RS19905 and CR3_RS17635) or (CR3_RS17640 and CR3_RS13015) or (CR3_RS17255 and CR3_RS01080 and CR3_RS00600)

19. Gly-Cys ABC transporters (rxn12848_c0), EC 3.A.1.5.-
   H2O [cytosol] + ATP [cytosol] + Gly-Cys [extracellular space] => ADP [cytosol] + Phosphate [cytosol] + H+ [cytosol] + Gly-Cys [cytosol]
   Genes: (CR3_RS17630 and CR3_RS00070) or (CR3_RS17265 and CR3_RS09355) or (CR3_RS00075 and CR3_RS19905 and CR3_RS17635) or (CR3_RS17640 and CR3_RS13015) or (CR3_RS17255 and CR3_RS01080 and CR3_RS00600)

20. Xanthine ion-coupled transport (rxn05202_c0), EC 2.A.40.-.-
   H+ [extracellular space] + XAN [extracellular space] <=> H+ [cytosol] + XAN [cytosol]
   Genes: CR3_RS21530 and CR3_RS07745 and CR3_RS06555

21. oligopeptide-transporting ATPase (rxn05547_c0), EC 3.6.3.23, 3.A.1.5.-
   H2O [cytosol] + ATP [cytosol] + Gly-Gln [extracellular space] => ADP [cytosol] + Phosphate [cytosol] + H+ [cytosol] + Gly-Gln [cytosol]
   Genes: (CR3_RS17630 and CR3_RS00070) or (CR3_RS17265 and CR3_RS09355) or (CR3_RS00075 and CR3_RS19905 and CR3_RS17635) or (CR3_RS17640 and CR3_RS13015) or (CR3_RS17255 and CR3_RS00600 and CR3_RS01080)

22. ATP phosphohydrolase (vitamin B12-importing) (rxn05515_c0), EC 3.6.3.33
   H2O [cytosol] + ATP [cytosol] + Vitamin B12r [extracellular space] => ADP [cytosol] + Phosphate [cytosol] + H+ [cytosol] + Vitamin B12r [cytosol]
   Genes: CR3_RS21025 and CR3_RS02425 and CR3_RS02395 and CR3_RS21030

23. Inorganic phosphate transporter (rxn05312_c0), EC 2.A.20.-.-
   Phosphate [cytosol] + H+ [cytosol] => Phosphate [extracellular space] + H+ [extracellular space]
   Genes: CR3_RS05845

24. Alanine-Sodium symporter (rxn05215_c0)
   L-Alanine [extracellular space] + Na+ [extracellular space] <=> L-Alanine [cytosol] + Na+ [cytosol]
   Genes: CR3_RS16710

25. ZN2t4 (rxn05315_c0)
   Zn2+ [cytosol] + H+ [extracellular space] + K+ [extracellular space] <=> Zn2+ [extracellular space] + H+ [cytosol] + K+ [cytosol]
   Genes: CR3_RS01180 and CR3_RS07265 and CR3_RS07185

26. L-tryptophan transport in via proton symport (rxn05663_c0), EC 2.A.3.1.-
   L-Tryptophan [extracellular space] + H+ [extracellular space] <=> L-Tryptophan [cytosol] + H+ [cytosol]
   Genes: CR3_RS19530

27. Gly-Try ABC transporters (rxn12851_c0), EC 3.A.1.5.-
   H2O [cytosol] + ATP [cytosol] + Gly-Tyr [extracellular space] => ADP [cytosol] + Phosphate [cytosol] + H+ [cytosol] + Gly-Tyr [cytosol]
   Genes: (CR3_RS17630 and CR3_RS00070) or (CR3_RS17265 and CR3_RS09355) or (CR3_RS00075 and CR3_RS19905 and CR3_RS17635) or (CR3_RS17640 and CR3_RS13015) or (CR3_RS17255 and CR3_RS01080 and CR3_RS00600)

28. Proton sodium antiport (rxn05209_c0)
   H+ [cytosol] + Na+ [extracellular space] <=> H+ [extracellular space] + Na+ [cytosol]
   Genes: CR3_RS17440 or CR3_RS03270 or CR3_RS03270

29. Glycine betaine transport via proton symport, reversible (rxn05579_c0), EC 2.A.1.6.-
   H+ [extracellular space] + BET [extracellular space] <=> H+ [cytosol] + BET [cytosol]
   Genes: CR3_RS12270

30. cobalt transport in/out via permease (no H+) (rxn10474_c0)
   Co2+ [cytosol] <=> Co2+ [extracellular space]
   Genes: CR3_RS13700 and CR3_RS12555 and CR3_RS15615

31. L-methionine S-oxide transport via ABC system (rxn05613_c0)
   H2O [cytosol] + ATP [cytosol] + L-Methionine S-oxide [extracellular space] => ADP [cytosol] + Phosphate [cytosol] + H+ [cytosol] + L-Methionine S-oxide [cytosol]
   Genes: CR3_RS20130 and CR3_RS03800 and CR3_RS03805

32. chlorideion transport out via diffusion (rxn10473_c0)
   Cl- [cytosol] <=> Cl- [extracellular space]
   Genes: CR3_RS13345

33. oligopeptide-transporting ATPase (rxn05544_c0), EC 3.6.3.23, 3.A.1.5.-
   H2O [cytosol] + ATP [cytosol] + Ala-Leu [extracellular space] => ADP [cytosol] + Phosphate [cytosol] + H+ [cytosol] + Ala-Leu [cytosol]
   Genes: (CR3_RS17630 and CR3_RS00070) or (CR3_RS17265 and CR3_RS09355) or (CR3_RS00075 and CR3_RS19905 and CR3_RS17635) or (CR3_RS17640 and CR3_RS13015) or (CR3_RS17255 and CR3_RS01080 and CR3_RS00600)

34. nitrate-transporting ATPase (rxn05171_c0), EC 3.6.3.26, 7.3.2.e
   H2O [cytosol] + ATP [cytosol] + Nitrate [extracellular space] => ADP [cytosol] + Phosphate [cytosol] + H+ [cytosol] + Nitrate [cytosol]
   Genes: CR3_RS21255 and CR3_RS19200

35. nitrate transport in via proton symport (rxn05627_c0)
   H+ [extracellular space] + Nitrate [extracellular space] <=> H+ [cytosol] + Nitrate [cytosol]
   Genes: CR3_RS18485 and CR3_RS21335 and CR3_RS22825

36. cadminum transport out via antiport (rxn05517_c0)
   H+ [extracellular space] + K+ [extracellular space] + Cd2+ [cytosol] <=> H+ [cytosol] + K+ [cytosol] + Cd2+ [extracellular space]
   Genes: CR3_RS01180 and CR3_RS07265 and CR3_RS07185

37. cysteate transport via ABC system (rxn05599_c0)
   H2O [cytosol] + ATP [cytosol] + L-Cysteate [extracellular space] => ADP [cytosol] + Phosphate [cytosol] + H+ [cytosol] + L-Cysteate [cytosol]
   Genes: CR3_RS11890 and CR3_RS21285 and CR3_RS19205 and CR3_RS19210 and CR3_RS21270 and CR3_RS21050

38. oligopeptide-transporting ATPase (rxn05537_c0), EC 3.6.3.23
   H2O [cytosol] + ATP [cytosol] + gly-asp-L [extracellular space] => ADP [cytosol] + Phosphate [cytosol] + H+ [cytosol] + gly-asp-L [cytosol]
   Genes: (CR3_RS17630 and CR3_RS00070) or (CR3_RS17265 and CR3_RS09355) or (CR3_RS00075 and CR3_RS19905 and CR3_RS17635) or (CR3_RS17640 and CR3_RS13015) or (CR3_RS17255 and CR3_RS00600 and CR3_RS01080)

39. MOPS transport via ABC system (rxn05620_c0)
   H2O [cytosol] + ATP [cytosol] + MOPS [extracellular space] => ADP [cytosol] + Phosphate [cytosol] + H+ [cytosol] + MOPS [cytosol]
   Genes: CR3_RS11890 and CR3_RS21285 and CR3_RS19205 and CR3_RS19210 and CR3_RS21270 and CR3_RS21050

40. Hypoxanthine ion-coupled transport (rxn05201_c0)
   H+ [extracellular space] + HYXN [extracellular space] <=> H+ [cytosol] + HYXN [cytosol]
   Genes: CR3_RS24635

41. Dipeptide transport via ABC system (gly-pro-L) (rxn05538_c0), EC 3.A.1.5.-
   H2O [cytosol] + ATP [cytosol] + gly-pro-L [extracellular space] => ADP [cytosol] + Phosphate [cytosol] + H+ [cytosol] + gly-pro-L [cytosol]
   Genes: (CR3_RS17630 and CR3_RS00070) or (CR3_RS17265 and CR3_RS09355) or (CR3_RS00075 and CR3_RS19905 and CR3_RS17635) or (CR3_RS17640 and CR3_RS13015) or (CR3_RS17255 and CR3_RS00600 and CR3_RS01080)

42. cytochrome-c oxidase (H+/e- = 2) (rxn10043_c0), EC 1.9.3.1
   0.5 O2 [cytosol] + 6 H+ [cytosol] + 2 Cytochrome c2+ [cytosol] <=> H2O [cytosol] + 4 H+ [extracellular space] + 2 Cytochrome c3+ [cytosol]
   Genes: CR3_RS01475 and CR3_RS01495

43. Gly-Leu ABC transporters (rxn12849_c0), EC 3.A.1.5.-
   H2O [cytosol] + ATP [cytosol] + Gly-Leu [extracellular space] => ADP [cytosol] + Phosphate [cytosol] + H+ [cytosol] + Gly-Leu [cytosol]
   Genes: (CR3_RS17630 and CR3_RS00070) or (CR3_RS17265 and CR3_RS09355) or (CR3_RS00075 and CR3_RS19905 and CR3_RS17635) or (CR3_RS17640 and CR3_RS13015) or (CR3_RS17255 and CR3_RS00600 and CR3_RS01080)

44. TYRt6 (rxn05301_c0), EC 2.A.3.1.-
   H+ [extracellular space] + L-Tyrosine [extracellular space] <=> H+ [cytosol] + L-Tyrosine [cytosol]
   Genes: CR3_RS19530

45. O2 transport via diffusion (rxn05468_c0)
   O2 [extracellular space] <=> O2 [cytosol]

46. Vitamin ABC transport (rxn05187_c0)
   H2O [cytosol] + ATP [cytosol] + Vitamin B12 [extracellular space] => ADP [cytosol] + Phosphate [cytosol] + H+ [cytosol] + Vitamin B12 [cytosol]
   Genes: CR3_RS21025 and CR3_RS02425 and CR3_RS02395 and CR3_RS21030

47. Dipeptide transport via ABC system (gly-glu) (rxn05534_c0)
   H2O [cytosol] + ATP [cytosol] + gly-glu-L [extracellular space] => ADP [cytosol] + Phosphate [cytosol] + H+ [cytosol] + gly-glu-L [cytosol]
   Genes: (CR3_RS17630 and CR3_RS00070) or (CR3_RS17265 and CR3_RS09355) or (CR3_RS00075 and CR3_RS19905 and CR3_RS17635) or (CR3_RS17640 and CR3_RS13015) or (CR3_RS17255 and CR3_RS00600 and CR3_RS01080)

48. oligopeptide-transporting ATPase (rxn05540_c0), EC 3.6.3.23, 3.A.1.5.-
   H2O [cytosol] + ATP [cytosol] + Ala-Gln [extracellular space] => ADP [cytosol] + Phosphate [cytosol] + H+ [cytosol] + Ala-Gln [cytosol]
   Genes: (CR3_RS17630 and CR3_RS00070) or (CR3_RS17265 and CR3_RS09355) or (CR3_RS00075 and CR3_RS19905 and CR3_RS17635) or (CR3_RS17640 and CR3_RS13015) or (CR3_RS17255 and CR3_RS00600 and CR3_RS01080)

49. Uracil permease (rxn05197_c0), EC 2.A.40.-.-
   H+ [extracellular space] + Uracil [extracellular space] <=> H+ [cytosol] + Uracil [cytosol]
   Genes: CR3_RS03770

50. Dipeptide transport via ABC system (met-ala) (rxn05536_c0), EC 3.A.1.5.-
   H2O [cytosol] + ATP [cytosol] + met-L-ala-L [extracellular space] => ADP [cytosol] + Phosphate [cytosol] + H+ [cytosol] + met-L-ala-L [cytosol]
   Genes: (CR3_RS17630 and CR3_RS00070) or (CR3_RS17265 and CR3_RS09355) or (CR3_RS00075 and CR3_RS19905 and CR3_RS17635) or (CR3_RS17640 and CR3_RS13015) or (CR3_RS17255 and CR3_RS00600 and CR3_RS01080)

51. Dipeptide transport via ABC system (gly-asn) (rxn05546_c0), EC 3.A.1.5.-
   H2O [cytosol] + ATP [cytosol] + gly-asn-L [extracellular space] => ADP [cytosol] + Phosphate [cytosol] + H+ [cytosol] + gly-asn-L [cytosol]
   Genes: (CR3_RS17630 and CR3_RS00070) or (CR3_RS17265 and CR3_RS09355) or (CR3_RS00075 and CR3_RS19905 and CR3_RS17635) or (CR3_RS17640 and CR3_RS13015) or (CR3_RS17255 and CR3_RS00600 and CR3_RS01080)

52. oligopeptide-transporting ATPase (rxn05543_c0), EC 3.6.3.23, 3.A.1.5.-
   H2O [cytosol] + ATP [cytosol] + Ala-His [extracellular space] => ADP [cytosol] + Phosphate [cytosol] + H+ [cytosol] + Ala-His [cytosol]
   Genes: (CR3_RS17630 and CR3_RS00070) or (CR3_RS17265 and CR3_RS09355) or (CR3_RS00075 and CR3_RS19905 and CR3_RS17635) or (CR3_RS17640 and CR3_RS13015) or (CR3_RS17255 and CR3_RS00600 and CR3_RS01080)

53. PHEt6 (rxn05306_c0), EC 2.A.3.1.-
   L-Phenylalanine [extracellular space] + H+ [extracellular space] <=> L-Phenylalanine [cytosol] + H+ [cytosol]
   Genes: CR3_RS19530

54. Maltose permease MAL31 (rxn05605_c0), EC 2.A.56.-.-
   H+ [extracellular space] + L-Malate [extracellular space] <=> H+ [cytosol] + L-Malate [cytosol]
   Genes: CR3_RS19260 and CR3_RS10900 and CR3_RS14735

55. CO2 transporter via diffusion (rxn05467_c0)
   CO2 [extracellular space] <=> CO2 [cytosol]

56. transport of 4-hydroxybenzyl alcohol [extraorganism-cytosol](passive) (rxn12376_c0)
   4-Hydroxy-benzylalcohol [cytosol] => 4-Hydroxy-benzylalcohol [extracellular space]

57. Copper transport via ABC system (rxn10481_c0)
   H2O [cytosol] + ATP [cytosol] + Cu2+ [extracellular space] => ADP [cytosol] + Phosphate [cytosol] + Cu2+ [cytosol] + H+ [cytosol]
   Genes: CR3_RS07190 and CR3_RS15155 and CR3_RS07050 and CR3_RS21995

58. Copper-transporting ATPase (rxn05528_c0), EC 3.6.3.-, 3.6.3.4, 3.A.3.-.-
   H2O [cytosol] + ATP [cytosol] + Cu2+ [cytosol] => ADP [cytosol] + Phosphate [cytosol] + Cu2+ [extracellular space] + H+ [cytosol]
   Genes: CR3_RS07190 and CR3_RS07050 and CR3_RS15155 and CR3_RS21995

59. Mg2+-importing ATPase (rxn10571_c0), EC 3.6.3.2, 7.2.2.m
   H2O [cytosol] + ATP [cytosol] + Mg [extracellular space] => ADP [cytosol] + Phosphate [cytosol] + H+ [cytosol] + Mg [cytosol]

60. magnesium transport in/out via permease (no H+) (rxn05616_c0), EC 1.A.35.-.-
   Mg [cytosol] <=> Mg [extracellular space]
   Genes: CR3_RS12555 and CR3_RS13700 and CR3_RS15615